Quorum sensing - Clostridium botulinum A ATCC 3502
KEGG pathway cbo02024
Organism: Clostridium botulinum A ATCC 3502 (Prokaryotes > Bacteria > Clostridia > Clostridium)
Genes are placed on KEGG's reference pathway by orthology. The organism may not use every step.
Class: Cellular Processes > Cellular community - prokaryotes

Quorum sensing (QS) is a regulatory system that allows bacteria to share information about cell density and adjust gene expression accordingly. All QS bacteria produce and release chemical signal molecules called autoinducers (AIs) that increase in concentration as a function of cell density. The most commonly studied AIs belong to one of the following three categories: acylated homoserine lactones, also referred to as AI-1, used by Gram-negative bacteria; peptide signals, used by Gram-positive bacteria; and AI-2, used by both Gram-negative and Gram-positive bacteria. QS can be divided into at least 4 steps: production of AIs by the bacterial cell; release of AIs, either actively or passively, into the surrounding environment; recognition of AIs by specific receptors; and leading to changes in gene regulation once they exceed a threshold concentration. The processes controlled by QS include virulence, competence, conjugation, antibiotic production, motility, sporulation, and biofilm formation.

[Interactions and regulation (reference wiring, genes placed by orthology)]
* CBO0332A [agrD]/CBO0339 [agrD] is linked to CBO1187 [agrC] via AIP-1/AIP-2/AIP-3.
* CBO1187 [agrC] activates CBO1186 [agrA] by phosphorylation.
* CBO1186 [agrA] induces expression of CBO1186 [agrA], CBO1187 [agrC], CBO0332A [agrD]/CBO0339 [agrD] and CBO0332 [agrB]/CBO0338 [agrB].
* luxS is linked to R-THMF (relation type not given).
* CBO0332 [agrB]/CBO0338 [agrB] is linked to CBO1187 [agrC] via GBAP.
* CBO1925 [nisK]/CBO1586 [nisK] activates CBO1585 [nisR]/CBO1926 [nisR] by phosphorylation.
* CBO1585 [nisR]/CBO1926 [nisR] induces expression of CBO1925 [nisK]/CBO1586 [nisK], CBO1585 [nisR]/CBO1926 [nisR], CBO1582 [nisF], CBO1583 [nisE] and CBO1584 [nisG].

[Genes]
* luxS (CBO0725): S-ribosylhomocysteinase [K07173; EC 4.4.1.21]
* hfQ (CBO1797): RNA-binding regulatory protein [K03666]
* CBO2183: phenazine biosynthesis-like protein [K06998; EC 5.3.3.17]
* gadA (CBO1917): glutamate decarboxylase alpha [K01580; EC 4.1.1.15]
* CBO2472: amino acid permease [K20265]
* CBO0343: putative amino acid permease [K20265]
* CBO1107: putative lipoprotein [K02055]
* CBO1109: putative polyamine transport system, permease protein [K02053]
* potB (CBO1108): putative polyamine transport system, permease protein [K02054]
* potA (CBO1110): putative polyamine transport system, ATP-binding protein [K02052]
* CBO0453: branched-chain amino acid transport system,substrate-binding protein [K01999]
* CBO0454: branched-chain amino acid transport system,permease protein [K01997]
* CBO0455: branched-chain amino acid transport system,permease protein [K01998]
* CBO0456: branched-chain amino acid transport system,ATP-binding protein [K01995]
* CBO0457: branched-chain amino acid transport system,ATP-binding protein [K01996]
* CBO1335: CRP/FNR family transcriptional regulator, cyclic AMP receptor protein [K10914]
* ribD (CBO2866): riboflavin biosynthesis protein ribd [includes: diaminohydroxyphosphoribosylaminopyrimidine deaminase and 5-amino-6-(5-phosphoribosylamino)uracil reductase [K11752; EC 3.5.4.26, 1.1.1.193]
* CBO0866: putative membrane protein [K09936]
* CBO3589: putative membrane protein [K09936]
* CBO0332A: AgrD protein [K07800]
* CBO0339: AgrD protein [K07800]
* CBO0332: accessory gene regulator B [K07813]
* CBO0338: accessory gene regulator B [K07813]
* CBO1187: two-component sensor histidine kinase [K07706; EC 2.7.13.3]
* CBO1186: two-component system, LytTR family, response regulator AgrA [K07707]
* oppA (CBO3150): ABC transporter, oligopeptide-binding protein [K15580]
* CBO3264: putative extracellular solute-binding protein [K15580]
* oppB (CBO3149): oligopeptide ABC transporter, permease protein [K15581]
* oppC (CBO3148): oligopeptide transport system permease protein [K15582]
* oppD (CBO3147): oligopeptide ABC transporter, ATP-binding protein [K15583]
* oppF (CBO3146): oligopeptide ABC transporter, ATP-binding protein [K10823]
* CBO1675: oligopeptide-binding protein [K02035]
* appA (CBO1227): putative oligopeptide ABC transporter,substrate-binding protein [K02035]
* CBO0815: putative bifunctional protein [include methyl-accepting chemotaxis protein and an extracellular solute-binding protein] [K02035]
* CBO1355: ABC transporter, substrate-binding lipoprotein [K02035]
* appB (CBO1226): putative oligopeptide ABC transporter, permease protein [K02033]
* CBO1676: oligopeptide transport system permease protein [K02033]
* CBO1356: ABC transporter, permease protein [K02033]
* CBO1677: oligopeptide transport system, permease protein [K02034]
* appC (CBO1225): putative oligopeptide ABC transporter, permease protein [K02034]
* CBO1357: ABC transporter, permease protein [K02034]
* CBO1358: ABC transporter, ATP-binding protein [K02031]
* spoIIIJ (CBO3645): membrane protein [K03217]
* secE (CBO3494): preprotein translocase SecE subunit [K03073]
* secG (CBO0231): probable protein-export membrane protein [K03075]
* secY (CBO3461): preprotein translocase SecY subunit [K03076]
* CBO3067: putative protein translocase subunit [K03210]
* secA (CBO0173): preprotein translocase subunit [K03070; EC 7.4.2.8]
* CBO2451: putative signal recognition particle [K03110]
* ffh (CBO2449): signal recognition particle protein [K03106; EC 3.6.5.4]
* spo0A (CBO1872): stage 0 sporulation protein A [K07699]
* CBO2632: putative zinc dependent phospholipase C [K01114; EC 3.1.4.3]
* CBO1925: two-component sensor kinase [K20487; EC 2.7.13.3]
* CBO1586: two-component sensor histidine kinase [K20487; EC 2.7.13.3]
* CBO1585: two-component system, OmpR family, lantibiotic biosynthesis response regulator NisR/SpaR [K20488]
* CBO1926: two-component system, OmpR family, lantibiotic biosynthesis response regulator NisR/SpaR [K20488]
* CBO1582: lantibiotic transport system ATP-binding protein [K20490]
* CBO1583: lantibiotic transport system permease protein [K20491]
* CBO1584: lantibiotic transport system permease protein [K20492]

[Compounds on the reference map, across all species]
Oxygen; Orthophosphate; Sulfate; Succinate semialdehyde; 4-Aminobutanoate; L-Noradrenaline; L-Adrenaline; L-Fucose; N-Butyryl-L-homoserine lactone; N-(3-Oxooctanoyl)homoserine lactone; N-Heptanoylhomoserine lactone; N-(3-Hydroxy-7-cis-tetradecenoyl)homoserine lactone; 2-Heptyl-3-hydroxy-quinolone; AI-2; 3',5'-Cyclic diGMP; CAI-1; N-Acyl-L-homoserine lactone; cis-11-Methyl-2-dodecenoic acid; 2-Heptyl-4(1H)-quinolone; N-(4-Coumaroyl)-L-homoserine lactone; (4S)-4-Hydroxy-5-phosphooxypentane-2,3-dione; N-(3-Hydroxybutanoyl)-L-homoserine lactone; N-Hexanoyl-L-homoserine lactone; N-(3-Oxohexanoyl)-L-homoserine lactone; N-Octanoyl-L-homoserine lactone; N-3-Hydroxyoctanoyl-L-homoserine lactone; N-3-Oxo-dodecanoyl-L-homoserine lactone; cis-2-Dodecenoic acid; AIP-1; CSP; CSP; Blp; SHP2; SHP3; cCF10; iCF10; cAD1; iAD1; ComX pheromone; PhrA pentapeptide; PhrC pentapeptide; PhrE pentapeptide; PhrF pentapeptide; PhrG pentapeptide; PhrH pentapeptide; PhrK pentapeptide; NprX peptide; PapR peptide; AIP-2; AIP-3; AIP-4; AgrD peptide; AgrD1 peptide; GBAP; R-THMF

[Related pathways]
* Flagellar assembly
